Bile Acid Biosynthesis in an organism or community that the file does not name
Subsystem of Co-Culture Model (esig626/Metabolic_Networks), a genome-scale metabolic model of an organism or community that the file does not name. It holds 10 reactions.
The model file names no subsystems; reactions are grouped by the subsystem or pathway that their identifiers have in BiGG, VMH, KEGG or MetaCyc, so a group may be only a fragment of its pathway.

1. Aldo-keto reductase family 1, member D1 (delta 4-3-ketosteroid-5-beta-reductase) (AKR1D), EC 1.3.99.6
   H+ + NADPH + 7alpha-Hydroxycholest-4-en-3-one <-> NADP+ + 7alpha-Hydroxy-5beta-cholestan-3-one  (cytoplasm)

2. Aldo-keto reductase family 1, member C4 (chlordecone reductase; 3-alpha hydroxysteroid dehydrogenase, type I; dihydrodiol dehydrogenase 4) (AKR1C41), EC 1.1.1.50
   H+ + NADH + 7alpha-Hydroxy-5beta-cholestan-3-one <-> NAD+ + 3alpha,7alpha-Dihydroxy-5beta-cholestane  (cytoplasm)

3. Aldo-keto reductase family 1, member D1 (delta 4-3-ketosteroid-5-beta-reductase) (AKR1D2), EC 1.3.99.6
   H+ + NADPH + 7alpha,12alpha-Dihydroxycholest-4-en-3-one <-> NADP+ + 7alpha,12alpha-Dihydroxy-5beta-cholestan-3-one  (cytoplasm)

4. Aldo-keto reductase family 1, member C4 (chlordecone reductase; 3-alpha hydroxysteroid dehydrogenase, type I; dihydrodiol dehydrogenase 4) (AKR1C42), EC 1.1.1.50
   H+ + NADH + 7alpha,12alpha-Dihydroxy-5beta-cholestan-3-one <-> NAD+ + 3alpha,7alpha,12alpha-Trihydroxy-5beta-cholestane  (cytoplasm)

5. Peroxisomal thiolase 2 (SCPx), EC 2.3.1.176
   3alpha,7alpha,12alpha-Trihydroxy-5beta-24-oxocholestanoyl-CoA + CoA <-> Choloyl-CoA(4-) + Propanoyl-CoA  (peroxisome)

6. Peroxisomal thiolase 2 (SCP2x)
   3 CO2 + 8 CoA + 7 3alpha,7alpha-Dihydroxy-5beta-cholest-24-enoyl-CoA + 2 H2O <-> 7 Chenodeoxyglycocholoyl-CoA + 8 Propanoyl-CoA  (peroxisome)

7. Very-long-chain-fatty-acid-CoA ligase (VLCS2p), EC 6.2.1.7
   ATP C10H12N5O13P3 + CoA + 3alpha,7alpha-Dihydroxy-5beta-cholestanate <-> AMP C10H12N5O7P + 3alpha,7alpha-Dihydroxy-5beta-cholestanoyl-CoA + Diphosphate  (peroxisome)

8. Very-long-chain-fatty-acid-CoA ligase (VLCSp), EC 6.2.1.7
   ATP C10H12N5O13P3 + CoA + 3alpha,7alpha,12alpha-Trihydroxy-5beta-cholestanoate <-> AMP C10H12N5O7P + 3alpha,7alpha,12alpha-Trihydroxy-5beta-cholestanoyl-CoA + Diphosphate  (peroxisome)

9. Acyl-Coenzyme A oxidase 2, branched chain (ACOX22x)
   3alpha,7alpha-Dihydroxy-5beta-cholest-24-enoyl-CoA + FADH2 + 0.5 O2 <-> FAD + 3alpha,7alpha,24-Trihydroxy-5beta-cholestanoyl-CoA  (peroxisome)

10. Hydroxysteroid (17-beta) dehydrogenase 4 (HSD17B42x)
   2 H+ + 2 NADPH + O2 + 3alpha,7alpha,24-Trihydroxy-5beta-cholestanoyl-CoA <-> 3alpha,7alpha-Dihydroxy-5beta-cholest-24-enoyl-CoA + 3 H2O + 2 NADP+  (peroxisome)